Biosynthesis of secondary metabolites - Acinetobacter schindleri (part 2 of 2)
KEGG pathway asj01110
Organism: Acinetobacter schindleri (Prokaryotes > Bacteria > other Gammaproteobacteria > Acinetobacter)
Projected from a reference pathway through KEGG orthologs, so not all of it need apply to this organism.
Only part of this genome's gene assignments is listed here.

[Further reactions]
Prephenate <=> L-Arogenate. Oxaloacetate + L-Arogenate <=> L-Aspartate + Prephenate (R01731, EC 2.6.1.57). Catalysed by aromatic-amino-acid transaminase: tyrB.
L-Arogenate <=> L-Phenylalanine. L-Arogenate <=> L-Phenylalanine + H2O + CO2 (R00691, EC 4.2.1.51). Catalysed by chorismate mutase / prephenate dehydratase: pheA.
L-Glutamate + L-Cysteine => gamma-L-Glutamyl-L-cysteine. ATP + L-Glutamate + L-Cysteine <=> ADP + Orthophosphate + gamma-L-Glutamyl-L-cysteine (R00894, EC 6.3.2.2). Catalysed by glutamate---cysteine ligase: gshA (AsACE_CH00084).
trans,trans-Farnesyl diphosphate <=> di-trans,poly-cis-Undecaprenyl diphosphate. trans,trans-Farnesyl diphosphate + 8 Isopentenyl diphosphate <=> di-trans,poly-cis-Undecaprenyl diphosphate + 8 Diphosphate (R06447, EC 2.5.1.31). Catalysed by undecaprenyl diphosphate synthase: uppS (AsACE_CH01207).
trans,trans-Farnesyl diphosphate <=> all-trans-Octaprenyl diphosphate. trans,trans-Farnesyl diphosphate + 5 Isopentenyl diphosphate <=> all-trans-Octaprenyl diphosphate + 5 Diphosphate (R09248, EC 2.5.1.90). Catalysed by octaprenyl-diphosphate synthase: ispB (AsACE_CH02093).
Acyl-carrier protein + Malonyl-CoA <=> Malonyl-[acyl-carrier protein]. Malonyl-CoA + Acyl-carrier protein <=> CoA + Malonyl-[acyl-carrier protein] (R01626, EC 2.3.1.39). Catalysed by [acyl-carrier-protein] S-malonyltransferase: fabD (AsACE_CH00656).
Acetyl-CoA <=> Malonyl-CoA. ATP + Acetyl-CoA + HCO3- <=> ADP + Orthophosphate + Malonyl-CoA (R00742, EC 6.4.1.2). Catalysed by acetyl-CoA carboxylase, biotin carboxylase subunit: accC (AsACE_CH01306); acetyl-CoA carboxylase carboxyl transferase subunit alpha: accA (AsACE_CH00580); acetyl-CoA carboxylase carboxyl transferase subunit beta: accD (AsACE_CH02292); acetyl-CoA carboxylase biotin carboxyl carrier protein: accB (AsACE_CH01307).
Acetaldehyde <=> Acetate. Acetaldehyde + NAD+ + H2O <=> Acetate + NADH + H+ (R00710, EC 1.2.1.3). Catalysed by aldehyde dehydrogenase (NAD+): AsACE_CH01698.
Acetate <=> Acetyl-CoA. ATP + Acetate + CoA <=> AMP + Diphosphate + Acetyl-CoA (R00235, EC 6.2.1.1). Catalysed by acetyl-CoA synthetase: acsA (AsACE_CH00157).
Propanoyl-CoA + Acetyl-CoA <=> 2-Methylacetoacetyl-CoA. Propanoyl-CoA + Acetyl-CoA <=> CoA + 2-Methylacetoacetyl-CoA (R00927, EC 2.3.1.16). Catalysed by acetyl-CoA acyltransferase: fadA-1.
Acetaldehyde <=> Acetate. Acetaldehyde + NADP+ + H2O <=> Acetate + NADPH + H+ (R00711, EC 1.2.1.-). Catalysed by aldehyde dehydrogenase: AsACE_CH02778, AsACE_p100012.
Malonyl-CoA <=> Dodecanoyl-[acyl-carrier protein]. Malonyl-CoA + Acetyl-CoA <=> Dodecanoyl-[acyl-carrier protein] (R11671). Catalysed by 3-oxoacyl-[acyl-carrier protein] reductase: AsACE_CH00855, AsACE_CH01678; enoyl-[acyl-carrier protein] reductase I: fabI (AsACE_CH00489); [acyl-carrier-protein] S-malonyltransferase: fabD.
L-Aspartate <=> Oxaloacetate. L-Aspartate + 2-Oxoglutarate <=> Oxaloacetate + L-Glutamate (R00355, EC 2.6.1.1). Catalysed by aspartate aminotransferase: aatA.
Pyruvate <=> Phosphoenolpyruvate. ATP + Pyruvate + H2O <=> AMP + Phosphoenolpyruvate + Orthophosphate (R00199, EC 2.7.9.2). Catalysed by pyruvate, water dikinase: ppsA (AsACE_CH01649).
Pyruvate <=> Acetyl-CoA. Pyruvate + CoA + NAD+ <=> Acetyl-CoA + CO2 + NADH + H+ (R00209, EC 1.2.1.104). Catalysed by pyruvate dehydrogenase E1 component: aceE (AsACE_CH00139); dihydrolipoyl dehydrogenase: AsACE_CH00822; pyruvate dehydrogenase E2 component (dihydrolipoyllysine-residue acetyltransferase): aceF (AsACE_CH00140), AsACE_p100040.
Oxaloacetate <=> Phosphoenolpyruvate. GTP + Oxaloacetate <=> GDP + Phosphoenolpyruvate + CO2 (R00431, EC 4.1.1.32). Catalysed by phosphoenolpyruvate carboxykinase (GTP): pckC (AsACE_CH00846).
Oxaloacetate <=> Phosphoenolpyruvate. ITP + Oxaloacetate <=> IDP + Phosphoenolpyruvate + CO2 (R00726, EC 4.1.1.32). Catalysed by phosphoenolpyruvate carboxykinase (GTP): pckC.
Sinapyl alcohol <=> Syringyl lignin (R03919, EC 1.11.1.21). Catalysed by catalase-peroxidase: katG (AsACE_CH00366).
L-Tyrosine <=> 3-(4-Hydroxyphenyl)pyruvate. L-Tyrosine + 2-Oxoglutarate <=> 3-(4-Hydroxyphenyl)pyruvate + L-Glutamate (R00734, EC 2.6.1.1, 2.6.1.57, 2.6.1.9). Catalysed by aspartate aminotransferase: aatA; histidinol-phosphate aminotransferase: hisC-1, hisC-2; aromatic-amino-acid transaminase: tyrB.
Coniferyl alcohol <=> Guaiacyl lignin (R02596, EC 1.11.1.21). Catalysed by catalase-peroxidase: katG.
4-Coumaryl alcohol <=> p-Hydroxyphenyl lignin (R04007, EC 1.11.1.21). Catalysed by catalase-peroxidase: katG.
Dimethylallyl diphosphate <=> tRNA containing 6-isopentenyladenosine. Dimethylallyl diphosphate + tRNA adenine <=> Diphosphate + tRNA containing 6-isopentenyladenosine (R01122, EC 2.5.1.75). Catalysed by tRNA dimethylallyltransferase: miaA (AsACE_CH01736).
Dimethylallyl diphosphate <=> 1-Hydroxy-2-methyl-2-butenyl 4-diphosphate. Dimethylallyl diphosphate + 2 Oxidized ferredoxin + H2O <=> 1-Hydroxy-2-methyl-2-butenyl 4-diphosphate + 2 Reduced ferredoxin + 2 H+ (R08210, EC 1.17.7.4). Catalysed by 4-hydroxy-3-methylbut-2-en-1-yl diphosphate reductase: ispH.
Diacetyl <=> (S)-Acetoin. Diacetyl + NADH + H+ <=> (S)-Acetoin + NAD+ (R09078, EC 1.1.1.304). Catalysed by meso-butanediol dehydrogenase / (S,S)-butanediol dehydrogenase / diacetyl reductase: budC (AsACE_p100042).
2-Oxoglutarate <=> Succinyl-CoA. 2-Oxoglutarate + CoA + NAD+ <=> Succinyl-CoA + CO2 + NADH + H+ (R08549, EC 1.2.1.105). Catalysed by 2-oxoglutarate dehydrogenase E1 component: sucA (AsACE_CH00820); dihydrolipoyl dehydrogenase: AsACE_CH00822; 2-oxoglutarate dehydrogenase E2 component (dihydrolipoamide succinyltransferase): sucB (AsACE_CH00821).
L-Glutamate <=> 2-Oxoglutarate. 2 L-Glutamate + NADP+ <=> L-Glutamine + 2-Oxoglutarate + NADPH + H+ (R00114, EC 1.4.1.13). Catalysed by glutamate synthase (NADPH) large chain: gltB (AsACE_CH02594); glutamate synthase (NADPH) small chain: gltD (AsACE_CH02593).
L-Glutamate <=> L-Glutamyl 5-phosphate. ATP + L-Glutamate <=> ADP + L-Glutamyl 5-phosphate (R00239, EC 2.7.2.11). Catalysed by glutamate 5-kinase: proB (AsACE_CH00991).
L-Glutamate <=> N-Acetyl-L-glutamate. Acetyl-CoA + L-Glutamate <=> CoA + N-Acetyl-L-glutamate (R00259, EC 2.3.1.1). Catalysed by glutamate N-acetyltransferase / amino-acid N-acetyltransferase: argJ (AsACE_CH02285); amino-acid N-acetyltransferase: argA (AsACE_CH00041).
N-Acetyl-L-glutamate <=> N-Acetyl-L-glutamate 5-phosphate. ATP + N-Acetyl-L-glutamate <=> ADP + N-Acetyl-L-glutamate 5-phosphate (R02649, EC 2.7.2.8). Catalysed by acetylglutamate kinase: argB (AsACE_CH00688).
L-Glutamate + L-Aspartate 4-semialdehyde <=> 2-Oxoglutarate + L-2,4-Diaminobutanoate (R06977, EC 2.6.1.76). Catalysed by diaminobutyrate-2-oxoglutarate transaminase: dat (AsACE_CH00994).
Links L-2,4-Diaminobutanoate and 1,3-Diaminopropane. L-2,4-Diaminobutanoate <=> 1,3-Diaminopropane + CO2 (R07650, EC 4.1.1.86). Catalysed by L-2,4-diaminobutyrate decarboxylase: ddc (AsACE_CH00995).
Uroporphyrinogen I <=> Coproporphyrinogen I. Uroporphyrinogen I <=> Coproporphyrinogen I + 4 CO2 (R04972, EC 4.1.1.37). Catalysed by uroporphyrinogen decarboxylase: hemE.
Heme <=> Heme O. Heme + H2O + trans,trans-Farnesyl diphosphate <=> Heme O + Diphosphate (R07411, EC 2.5.1.141). Catalysed by heme o synthase: cyoE (AsACE_CH01655).
3-Phospho-D-glycerate <=> 3-Phospho-D-glyceroyl phosphate. ATP + 3-Phospho-D-glycerate <=> ADP + 3-Phospho-D-glyceroyl phosphate (R01512, EC 2.7.2.3). Catalysed by phosphoglycerate kinase: pgk (AsACE_CH01231).
3-Phospho-D-glycerate <=> 3-Phosphonooxypyruvate. 3-Phospho-D-glycerate + NAD+ <=> 3-Phosphonooxypyruvate + NADH + H+ (R01513, EC 1.1.1.95). Catalysed by D-3-phosphoglycerate dehydrogenase / 2-oxoglutarate reductase: serA (AsACE_CH02558).
L-Serine <=> Pyruvate. L-Serine <=> Pyruvate + Ammonia (R00220, EC 4.3.1.19). Catalysed by threonine dehydratase: ilvA (AsACE_CH01274).
L-Serine <=> O-Phospho-L-serine. O-Phospho-L-serine + H2O <=> L-Serine + Orthophosphate (R00582, EC 3.1.3.3). Catalysed by phosphoserine phosphatase: serB (AsACE_CH00068); phosphoserine / homoserine phosphotransferase: AsACE_CH00754.
O-Phospho-L-serine <=> 3-Phosphonooxypyruvate. O-Phospho-L-serine + 2-Oxoglutarate <=> 3-Phosphonooxypyruvate + L-Glutamate (R04173, EC 2.6.1.52). Catalysed by phosphoserine aminotransferase: serC (AsACE_CH01971).
L-Cystathionine <=> L-Homocysteine. L-Cystathionine + H2O <=> L-Homocysteine + Ammonia + Pyruvate (R01286, EC 4.4.1.13). Catalysed by cysteine-S-conjugate beta-lyase: AsACE_CH02505.
L-Homocysteine <=> L-Methionine. 5-Methyltetrahydrofolate + L-Homocysteine <=> Tetrahydrofolate + L-Methionine (R00946, EC 2.1.1.13). Catalysed by 5-methyltetrahydrofolate--homocysteine methyltransferase: metH (AsACE_CH00782).
2-(2'-Methylthio)ethylmalic acid <=> 3-(2'-Methylthio)ethylmalic acid (R08620, EC 4.2.1.170). Catalysed by 3-isopropylmalate/(R)-2-methylmalate dehydratase large subunit: leuC.
2-Oxo-5-methylthiopentanoic acid <=> Homomethionine. 2-Oxo-5-methylthiopentanoic acid + L-Amino acid <=> Homomethionine + 2-Oxo acid (R08622, EC 2.6.1.-). Catalysed by branched-chain amino acid aminotransferase: ilvE.
D-Glycerate <=> 2-Phospho-D-glycerate. D-Glycerate + ATP <=> 2-Phospho-D-glycerate + ADP (R08572, EC 2.7.1.165). Catalysed by glycerate 2-kinase: glxK (AsACE_CH00398).
2-Phospho-D-glycerate <=> Phosphoenolpyruvate. 2-Phospho-D-glycerate <=> Phosphoenolpyruvate + H2O (R00658, EC 4.2.1.11). Catalysed by enolase 1/2/3: eno (AsACE_CH01599).
2-Phospho-D-glycerate <=> 3-Phospho-D-glycerate (R01518, EC 5.4.2.12). Catalysed by 2,3-bisphosphoglycerate-independent phosphoglycerate mutase: gpmI (AsACE_CH02678).
Ammonia <=> L-Glutamine. L-Glutamine + H2O <=> L-Glutamate + Ammonia (R00256, EC 3.5.1.2, 6.3.5.5). Catalysed by glutaminase: glsA (AsACE_CH00778); carbamoyl-phosphate synthase large subunit: carB; carbamoyl-phosphate synthase small subunit: carA.
L-Proline <=> (S)-1-Pyrroline-5-carboxylate. L-Proline + NAD+ <=> (S)-1-Pyrroline-5-carboxylate + NADH + H+ (R01248, EC 1.5.1.2). Catalysed by pyrroline-5-carboxylate reductase: proC (AsACE_CH00582).
L-Proline <=> (S)-1-Pyrroline-5-carboxylate. L-Proline + NADP+ <=> (S)-1-Pyrroline-5-carboxylate + NADPH + H+ (R01251, EC 1.5.1.2). Catalysed by pyrroline-5-carboxylate reductase: proC.
L-Proline <=> (S)-1-Pyrroline-5-carboxylate. L-Proline + Quinone <=> (S)-1-Pyrroline-5-carboxylate + Hydroquinone (R01253, EC 1.5.5.2). Catalysed by RHH-type transcriptional regulator, proline utilization regulon repressor / proline dehydrogenase / delta 1-pyrroline-5-carboxylate dehydrogenase: putA (AsACE_CH01244).
ATP + Glycerol <=> ADP + sn-Glycerol 3-phosphate (R00847, EC 2.7.1.30). Catalysed by glycerol kinase: glpK (AsACE_CH00706).
Links D-Glyceraldehyde and D-Glycerate. D-Glyceraldehyde + NAD+ + H2O <=> D-Glycerate + NADH + H+ (R01752, EC 1.2.1.3). Catalysed by aldehyde dehydrogenase (NAD+): AsACE_CH01698.
Links Triacylglycerol and 1,2-Diacyl-sn-glycerol. Triacylglycerol + H2O <=> 1,2-Diacyl-sn-glycerol + Fatty acid (R02250, EC 3.1.1.3). Catalysed by triacylglycerol lipase: AsACE_CH02565.
CDP-diacylglycerol <=> Phosphatidylserine. CDP-diacylglycerol + L-Serine <=> CMP + Phosphatidylserine (R01800, EC 2.7.8.8). Catalysed by CDP-diacylglycerol---serine O-phosphatidyltransferase: pssA (AsACE_CH02428).
Phosphatidylserine <=> Phosphatidylethanolamine. Phosphatidylserine <=> Phosphatidylethanolamine + CO2 (R02055, EC 4.1.1.65). Catalysed by phosphatidylserine decarboxylase: psd (AsACE_CH00077).
Phosphatidate <=> CDP-diacylglycerol. CTP + Phosphatidate <=> Diphosphate + CDP-diacylglycerol (R01799, EC 2.7.7.41). Catalysed by phosphatidate cytidylyltransferase: cdsA (AsACE_CH01208).
1,2-Diacyl-sn-glycerol <=> Phosphatidate. ATP + 1,2-Diacyl-sn-glycerol <=> ADP + Phosphatidate (R02240, EC 2.7.1.107). Catalysed by diacylglycerol kinase (ATP): dgkA (AsACE_CH01360).
ADP <=> ATP. ATP + NDP <=> ADP + Nucleoside triphosphate (R00331, EC 2.7.4.6). Catalysed by nucleoside-diphosphate kinase: ndk (AsACE_CH00515).
L-Glutamate 5-semialdehyde <=> L-Glutamyl 5-phosphate. L-Glutamate 5-semialdehyde + Orthophosphate + NADP+ <=> L-Glutamyl 5-phosphate + NADPH + H+ (R03313, EC 1.2.1.41). Catalysed by glutamate-5-semialdehyde dehydrogenase: proA (AsACE_CH00445).
N-Acetyl-L-glutamate 5-semialdehyde <=> N-Acetyl-L-glutamate 5-phosphate. N-Acetyl-L-glutamate 5-semialdehyde + Orthophosphate + NADP+ <=> N-Acetyl-L-glutamate 5-phosphate + NADPH + H+ (R03443, EC 1.2.1.38). Catalysed by N-acetyl-gamma-glutamyl-phosphate reductase: argC (AsACE_CH01280).
sn-Glycerol 3-phosphate <=> Glycerone phosphate. sn-Glycerol 3-phosphate + NAD+ <=> Glycerone phosphate + NADH + H+ (R00842, EC 1.1.1.94). Catalysed by glycerol-3-phosphate dehydrogenase (NAD(P)+): gpsA (AsACE_CH01070).
sn-Glycerol 3-phosphate <=> Glycerone phosphate. sn-Glycerol 3-phosphate + NADP+ <=> Glycerone phosphate + NADPH + H+ (R00844, EC 1.1.1.94). Catalysed by glycerol-3-phosphate dehydrogenase (NAD(P)+): gpsA.
sn-Glycerol 3-phosphate <=> 1-Acyl-sn-glycerol 3-phosphate. sn-Glycerol 3-phosphate + Acyl-CoA <=> 1-Acyl-sn-glycerol 3-phosphate + CoA (R00851, EC 2.3.1.15). Catalysed by glycerol-3-phosphate O-acyltransferase: plsB (AsACE_CH02515).
D-Ribulose 5-phosphate <=> D-Xylulose 5-phosphate (R01529, EC 5.1.3.1). Catalysed by ribulose-phosphate 3-epimerase: rpe (AsACE_CH00626).
2-Polyprenyl-6-methoxyphenol <=> 2-Polyprenyl-6-methoxy-1,4-benzoquinone. 2-Polyprenyl-6-methoxyphenol + Oxygen <=> 2-Polyprenyl-6-methoxy-1,4-benzoquinone + H2O (R08773, EC 1.14.13.-). Catalysed by 2-octaprenyl-6-methoxyphenol hydroxylase: AsACE_CH00884.
2-Polyprenyl-6-methoxy-1,4-benzoquinone <=> 2-Polyprenyl-3-methyl-6-methoxy-1,4-benzoquinone. 2-Polyprenyl-6-methoxy-1,4-benzoquinone + S-Adenosyl-L-methionine <=> 2-Polyprenyl-3-methyl-6-methoxy-1,4-benzoquinone + S-Adenosyl-L-homocysteine (R08774). Catalysed by demethylmenaquinone methyltransferase / 2-methoxy-6-polyprenyl-1,4-benzoquinol methylase: AsACE_CH00278.
D-Glyceraldehyde 3-phosphate <=> Glycerone phosphate (R01015, EC 5.3.1.1). Catalysed by triosephosphate isomerase (TIM): tpiA (AsACE_CH02641).
D-Glyceraldehyde 3-phosphate <=> 3-Phospho-D-glyceroyl phosphate. D-Glyceraldehyde 3-phosphate + Orthophosphate + NAD+ <=> 3-Phospho-D-glyceroyl phosphate + NADH + H+ (R01061, EC 1.2.1.12). Catalysed by glyceraldehyde 3-phosphate dehydrogenase (phosphorylating): AsACE_CH01810.
D-Glyceraldehyde 3-phosphate + D-Fructose 6-phosphate <=> D-Erythrose 4-phosphate + D-Xylulose 5-phosphate. D-Fructose 6-phosphate + D-Glyceraldehyde 3-phosphate <=> D-Erythrose 4-phosphate + D-Xylulose 5-phosphate (R01067, EC 2.2.1.1). Catalysed by transketolase: tktA (AsACE_CH01146).
D-Glyceraldehyde 3-phosphate + Sedoheptulose 7-phosphate <=> D-Xylulose 5-phosphate + D-Ribose 5-phosphate. Sedoheptulose 7-phosphate + D-Glyceraldehyde 3-phosphate <=> D-Ribose 5-phosphate + D-Xylulose 5-phosphate (R01641, EC 2.2.1.1). Catalysed by transketolase: tktA.
D-Ribose 5-phosphate <=> 5-Phospho-alpha-D-ribose 1-diphosphate. ATP + D-Ribose 5-phosphate <=> AMP + 5-Phospho-alpha-D-ribose 1-diphosphate (R01049, EC 2.7.6.1). Catalysed by ribose-phosphate pyrophosphokinase: prs (AsACE_CH02063).
D-Ribose 5-phosphate <=> D-Ribulose 5-phosphate (R01056, EC 5.3.1.6). Catalysed by ribose 5-phosphate isomerase A: rpiA (AsACE_CH01275).
D-Glyceraldehyde 3-phosphate + Sedoheptulose 7-phosphate <=> D-Erythrose 4-phosphate + D-Fructose 6-phosphate. Sedoheptulose 7-phosphate + D-Glyceraldehyde 3-phosphate <=> D-Erythrose 4-phosphate + D-Fructose 6-phosphate (R08575, EC 2.2.1.2). Catalysed by transaldolase: tal (AsACE_CH01682).
D-Fructose 6-phosphate <=> D-Fructose 1,6-bisphosphate. D-Fructose 1,6-bisphosphate + H2O <=> D-Fructose 6-phosphate + Orthophosphate (R00762, EC 3.1.3.11). Catalysed by fructose-1,6-bisphosphatase I: fbp (AsACE_CH01950).
2-Oxoadipate <=> Glutaryl-CoA. 2-Oxoadipate + CoA + NAD+ <=> Glutaryl-CoA + CO2 + NADH + H+ (R01933, EC 1.2.1.-). Catalysed by dihydrolipoyl dehydrogenase: AsACE_CH00822; 2-oxoglutarate dehydrogenase E2 component (dihydrolipoamide succinyltransferase): sucB.
Glutaryl-CoA <=> Crotonoyl-CoA. Glutaryl-CoA + Electron-transferring flavoprotein <=> Crotonoyl-CoA + Reduced electron-transferring flavoprotein + CO2 (R02488, EC 1.3.8.6). Catalysed by glutaryl-CoA dehydrogenase: gcdH-1 (AsACE_CH01453), gcdH-2 (AsACE_CH02009).
Indole <=> L-Tryptophan. L-Serine + Indole <=> L-Tryptophan + H2O (R00674, EC 4.2.1.20). Catalysed by tryptophan synthase alpha chain: trpA-1, trpA-2; tryptophan synthase beta chain: trpB-1, trpB-2, trpB-3.
Urea-1-carboxylate <=> CO2. Urea-1-carboxylate + H2O <=> 2 CO2 + 2 Ammonia (R00005, EC 3.5.1.54). Catalysed by allophanate hydrolase: atzF (AsACE_CH01428).
Isocitrate <=> Oxalosuccinate. Isocitrate + NADP+ <=> Oxalosuccinate + NADPH + H+ (R01899, EC 1.1.1.42). Catalysed by isocitrate dehydrogenase: icd (AsACE_CH01043).
Oxalosuccinate <=> 2-Oxoglutarate. Oxalosuccinate <=> 2-Oxoglutarate + CO2 (R00268, EC 1.1.1.42). Catalysed by isocitrate dehydrogenase: icd.
(S)-Malate <=> Oxaloacetate. (S)-Malate + Quinone <=> Oxaloacetate + Hydroquinone (R00361, EC 1.1.5.4). Catalysed by malate dehydrogenase (quinone): mqo (AsACE_p100108).
(S)-Malate <=> Fumarate. (S)-Malate <=> Fumarate + H2O (R01082, EC 4.2.1.2). Catalysed by fumarate hydratase, class II: fumC (AsACE_CH01316).
D-Glucose 1-phosphate <=> alpha-D-Glucose 6-phosphate (R00959, EC 5.4.2.2). Catalysed by phosphomannomutase / phosphoglucomutase: AsACE_CH00687.
alpha-D-Glucose 6-phosphate <=> beta-D-Glucose 6-phosphate (R02739, EC 5.3.1.9). Catalysed by glucose-6-phosphate isomerase: pgi (AsACE_CH02788).
alpha-D-Glucose 6-phosphate <=> beta-D-Fructose 6-phosphate (R02740, EC 5.3.1.9). Catalysed by glucose-6-phosphate isomerase: pgi.
alpha-D-Glucose 6-phosphate <=> D-Fructose 6-phosphate (R13199, EC 5.3.1.9). Catalysed by glucose-6-phosphate isomerase: pgi.
D-Glucose 1-phosphate <=> D-Glucose 6-phosphate (R08639, EC 5.4.2.2). Catalysed by phosphomannomutase / phosphoglucomutase: AsACE_CH00687.
D-Glucose <=> D-Glucono-1,5-lactone. D-Glucose + Ubiquinone <=> D-Glucono-1,5-lactone + Ubiquinol (R06620, EC 1.1.5.2). Catalysed by quinoprotein glucose dehydrogenase: gcd (AsACE_CH02208).
D-Glucose 6-phosphate <=> D-Fructose 6-phosphate (R00771, EC 5.3.1.9). Catalysed by glucose-6-phosphate isomerase: pgi.
1D-myo-Inositol 3-phosphate <=> myo-Inositol. 1D-myo-Inositol 3-phosphate + H2O <=> myo-Inositol + Orthophosphate (R01187, EC 3.1.3.25). Catalysed by myo-inositol-1(or 4)-monophosphatase: suhB (AsACE_CH02528).
L-Homoserine <=> O-Succinyl-L-homoserine. Succinyl-CoA + L-Homoserine <=> CoA + O-Succinyl-L-homoserine (R01777, EC 2.3.1.46). Catalysed by homoserine O-acetyltransferase/O-succinyltransferase: metX (AsACE_CH00428).
Succinate <=> Succinyl-CoA. ATP + Succinate + CoA <=> ADP + Orthophosphate + Succinyl-CoA (R00405, EC 6.2.1.5). Catalysed by succinyl-CoA synthetase alpha subunit: sucD (AsACE_CH00824); succinyl-CoA synthetase beta subunit: sucC (AsACE_CH00823).
Succinate <=> Fumarate. Quinone + Succinate <=> Hydroquinone + Fumarate (R02164, EC 1.3.5.1). Catalysed by succinate dehydrogenase flavoprotein subunit: sdhA (AsACE_CH00818); succinate dehydrogenase iron-sulfur subunit: sdhB (AsACE_CH00819); succinate dehydrogenase cytochrome b subunit: sdhC-1 (AsACE_CH00816), sdhC-2 (AsACE_CH02379); succinate dehydrogenase membrane anchor subunit: sdhD (AsACE_CH00817).
L-Threonine <=> 2-Oxobutanoate. L-Threonine <=> 2-Oxobutanoate + Ammonia (R00996, EC 4.3.1.19). Catalysed by threonine dehydratase: ilvA.
Fe-coproporphyrin III <=> Coproporphyrin III. Fe-coproporphyrin III + 2 H+ <=> Coproporphyrin III + Fe2+ (R11329, EC 4.99.1.9). Catalysed by protoporphyrin/coproporphyrin ferrochelatase: hemH.
Aminofructose 6-phosphate <=> Iminoerythrose 4-phosphate. Aminofructose 6-phosphate + D-Ribose 5-phosphate <=> Iminoerythrose 4-phosphate + Sedoheptulose 7-phosphate (R06590, EC 2.2.1.1). Catalysed by transketolase: tktA.
AMP <=> ADP. ATP + AMP <=> 2 ADP (R00127, EC 2.7.4.3). Catalysed by adenylate kinase: adk (AsACE_CH00862).
IMP <=> 1-(5'-Phosphoribosyl)-5-formamido-4-imidazolecarboxamide. IMP + H2O <=> 1-(5'-Phosphoribosyl)-5-formamido-4-imidazolecarboxamide (R01127, EC 3.5.4.10). Catalysed by phosphoribosylaminoimidazolecarboxamide formyltransferase / IMP cyclohydrolase: purH (AsACE_CH01189).
IMP <=> Xanthosine 5'-phosphate. IMP + NAD+ + H2O <=> Xanthosine 5'-phosphate + NADH + H+ (R01130, EC 1.1.1.205). Catalysed by IMP dehydrogenase: guaB (AsACE_CH00144).
Xanthosine 5'-phosphate <=> Xanthine. Xanthosine 5'-phosphate + Diphosphate <=> Xanthine + 5-Phospho-alpha-D-ribose 1-diphosphate (R02142, EC 2.4.2.22, 2.4.2.8). Catalysed by hypoxanthine phosphoribosyltransferase: hpt (AsACE_CH02878); xanthine phosphoribosyltransferase: xpt (AsACE_CH02446).
Xanthosine 5'-phosphate <=> Xanthosine. Xanthosine 5'-phosphate + H2O <=> Xanthosine + Orthophosphate (R02719, EC 3.1.3.5). Catalysed by 5'/3'-nucleotidase: surE (AsACE_CH01017).
Xanthosine <=> Xanthine. Xanthosine + Orthophosphate <=> Xanthine + alpha-D-Ribose 1-phosphate (R02297, EC 2.4.2.1). Catalysed by purine/pyrimidine-nucleoside phosphorylase: AsACE_CH02648, AsACE_CH02746.
Sulfate <=> Adenylyl sulfate. ATP + Sulfate <=> Diphosphate + Adenylyl sulfate (R00529, EC 2.7.7.4). Catalysed by sulfate adenylyltransferase subunit 1: cysN (AsACE_CH00834); sulfate adenylyltransferase subunit 2: cysD (AsACE_CH00833).
Ethanol <=> Acetaldehyde. Ethanol + NADP+ <=> Acetaldehyde + NADPH + H+ (R00746, EC 1.1.1.2). Catalysed by alcohol/geraniol dehydrogenase (NADP+): adhC (AsACE_CH02826).
Ethanol <=> Acetaldehyde. Ethanol + NAD+ <=> Acetaldehyde + NADH + H+ (R00754, EC 1.1.1.1). Catalysed by S-(hydroxymethyl)glutathione dehydrogenase / alcohol dehydrogenase: frmA-1 (AsACE_CH01515), frmA-2 (AsACE_p100121).
5-Phosphoribosylamine <=> 5-Phospho-alpha-D-ribose 1-diphosphate. 5-Phosphoribosylamine + Diphosphate + L-Glutamate <=> L-Glutamine + 5-Phospho-alpha-D-ribose 1-diphosphate + H2O (R01072, EC 2.4.2.14). Catalysed by amidophosphoribosyltransferase: purF (AsACE_CH01076).
L-Leucine <=> 4-Methyl-2-oxopentanoate. L-Leucine + 2-Oxoglutarate <=> 4-Methyl-2-oxopentanoate + L-Glutamate (R01090, EC 2.6.1.42). Catalysed by branched-chain amino acid aminotransferase: ilvE.
Butanoyl-CoA <=> Crotonoyl-CoA. Butanoyl-CoA + FAD <=> FADH2 + Crotonoyl-CoA (R01175, EC 1.3.8.7). Catalysed by acyl-CoA dehydrogenase: AsACE_CH01550.
(S)-3-Hydroxybutanoyl-CoA <=> Acetoacetyl-CoA. (S)-3-Hydroxybutanoyl-CoA + NAD+ <=> Acetoacetyl-CoA + NADH + H+ (R01975, EC 1.1.1.35). Catalysed by 3-hydroxyacyl-CoA dehydrogenase / enoyl-CoA hydratase / 3-hydroxybutyryl-CoA epimerase: fadJ (AsACE_CH02252); 3-hydroxyacyl-CoA dehydrogenase / enoyl-CoA hydratase / 3-hydroxybutyryl-CoA epimerase / enoyl-CoA isomerase: fadB (AsACE_CH00216).
N-Acetylornithine <=> N-Acetyl-L-glutamate 5-semialdehyde. N-Acetylornithine + 2-Oxoglutarate <=> N-Acetyl-L-glutamate 5-semialdehyde + L-Glutamate (R02283, EC 2.6.1.11). Catalysed by acetylornithine/N-succinyldiaminopimelate aminotransferase: argD (AsACE_CH01020).
Long-chain aldehyde <=> Long-chain acyl-CoA. Long-chain aldehyde + CoA + NADP+ <=> Long-chain acyl-CoA + NADPH + H+ (R02620, EC 1.2.1.-). Catalysed by fatty acyl-CoA reductase: AsACE_CH02621.
(R,R)-Butane-2,3-diol <=> (R)-Acetoin. (R,R)-Butane-2,3-diol + NAD+ <=> (R)-Acetoin + NADH + H+ (R02946, EC 1.1.1.4). Catalysed by (R,R)-butanediol dehydrogenase / meso-butanediol dehydrogenase / diacetyl reductase: bdhA (AsACE_p100043); meso-butanediol dehydrogenase / (S,S)-butanediol dehydrogenase / diacetyl reductase: budC.
(S)-3-Hydroxybutanoyl-CoA <=> Crotonoyl-CoA. (S)-3-Hydroxybutanoyl-CoA <=> Crotonoyl-CoA + H2O (R03026, EC 4.2.1.17). Catalysed by 3-hydroxyacyl-CoA dehydrogenase / enoyl-CoA hydratase / 3-hydroxybutyryl-CoA epimerase: fadJ; 3-hydroxyacyl-CoA dehydrogenase / enoyl-CoA hydratase / 3-hydroxybutyryl-CoA epimerase / enoyl-CoA isomerase: fadB.
(S)-2-Methylbutanoyl-CoA <=> 2-Methylbut-2-enoyl-CoA. (S)-2-Methylbutanoyl-CoA + Acceptor <=> 2-Methylbut-2-enoyl-CoA + Reduced acceptor (R03172, EC 1.3.8.7). Catalysed by acyl-CoA dehydrogenase: AsACE_CH01550.
(S,S)-Butane-2,3-diol <=> (S)-Acetoin. (S,S)-Butane-2,3-diol + NAD+ <=> (S)-Acetoin + NADH + H+ (R03707, EC 1.1.1.76). Catalysed by meso-butanediol dehydrogenase / (S,S)-butanediol dehydrogenase / diacetyl reductase: budC.
5-Phosphoribosylamine <=> 5'-Phosphoribosylglycinamide. ATP + 5-Phosphoribosylamine + Glycine <=> ADP + Orthophosphate + 5'-Phosphoribosylglycinamide (R04144, EC 6.3.4.13). Catalysed by phosphoribosylamine---glycine ligase: purD (AsACE_CH01188).
5'-Phosphoribosylglycinamide <=> 5'-Phosphoribosyl-N-formylglycinamide. 10-Formyltetrahydrofolate + 5'-Phosphoribosylglycinamide <=> Tetrahydrofolate + 5'-Phosphoribosyl-N-formylglycinamide (R04325, EC 2.1.2.2). Catalysed by phosphoribosylglycinamide formyltransferase 1: purN (AsACE_CH01960).
5'-Phosphoribosyl-N-formylglycinamide <=> 2-(Formamido)-N1-(5'-phosphoribosyl)acetamidine. ATP + 5'-Phosphoribosyl-N-formylglycinamide + L-Glutamine + H2O <=> ADP + Orthophosphate + 2-(Formamido)-N1-(5'-phosphoribosyl)acetamidine + L-Glutamate (R04463, EC 6.3.5.3). Catalysed by phosphoribosylformylglycinamidine synthase: purL (AsACE_CH01935).
2-(Formamido)-N1-(5'-phosphoribosyl)acetamidine <=> Aminoimidazole ribotide. ATP + 2-(Formamido)-N1-(5'-phosphoribosyl)acetamidine <=> ADP + Orthophosphate + Aminoimidazole ribotide (R04208, EC 6.3.3.1). Catalysed by phosphoribosylformylglycinamidine cyclo-ligase: purM (AsACE_CH01959).
Aminoimidazole ribotide <=> 5-Carboxyamino-1-(5-phospho-D-ribosyl)imidazole. ATP + Aminoimidazole ribotide + HCO3- <=> ADP + Orthophosphate + 5-Carboxyamino-1-(5-phospho-D-ribosyl)imidazole (R07404, EC 6.3.4.18). Catalysed by 5-(carboxyamino)imidazole ribonucleotide synthase: purK (AsACE_CH02865).
5-Carboxyamino-1-(5-phospho-D-ribosyl)imidazole <=> 1-(5-Phospho-D-ribosyl)-5-amino-4-imidazolecarboxylate (R07405, EC 5.4.99.18). Catalysed by 5-(carboxyamino)imidazole ribonucleotide mutase: purE (AsACE_CH02866).
1-(5-Phospho-D-ribosyl)-5-amino-4-imidazolecarboxylate <=> 1-(5'-Phosphoribosyl)-5-amino-4-(N-succinocarboxamide)-imidazole. ATP + 1-(5-Phospho-D-ribosyl)-5-amino-4-imidazolecarboxylate + L-Aspartate <=> ADP + Orthophosphate + 1-(5'-Phosphoribosyl)-5-amino-4-(N-succinocarboxamide)-imidazole (R04591, EC 6.3.2.6). Catalysed by phosphoribosylaminoimidazole-succinocarboxamide synthase: purC (AsACE_CH00061).
1-(5'-Phosphoribosyl)-5-amino-4-(N-succinocarboxamide)-imidazole <=> 1-(5'-Phosphoribosyl)-5-amino-4-imidazolecarboxamide. 1-(5'-Phosphoribosyl)-5-amino-4-(N-succinocarboxamide)-imidazole <=> Fumarate + 1-(5'-Phosphoribosyl)-5-amino-4-imidazolecarboxamide (R04559, EC 4.3.2.2). Catalysed by adenylosuccinate lyase: purB (AsACE_CH01005).
1-(5'-Phosphoribosyl)-5-amino-4-imidazolecarboxamide <=> 1-(5'-Phosphoribosyl)-5-formamido-4-imidazolecarboxamide. 10-Formyltetrahydrofolate + 1-(5'-Phosphoribosyl)-5-amino-4-imidazolecarboxamide <=> Tetrahydrofolate + 1-(5'-Phosphoribosyl)-5-formamido-4-imidazolecarboxamide (R04560, EC 2.1.2.3). Catalysed by phosphoribosylaminoimidazolecarboxamide formyltransferase / IMP cyclohydrolase: purH.
5'-Phosphoribosylglycinamide <=> 5'-Phosphoribosyl-N-formylglycinamide. Formate + ATP + 5'-Phosphoribosylglycinamide <=> ADP + Orthophosphate + 5'-Phosphoribosyl-N-formylglycinamide (R06974, EC 6.3.1.21). Catalysed by phosphoribosylglycinamide formyltransferase 2: purT (AsACE_CH01788).
(2S,3S)-3-Hydroxy-2-methylbutanoyl-CoA <=> 2-Methylacetoacetyl-CoA. (2S,3S)-3-Hydroxy-2-methylbutanoyl-CoA + NAD+ <=> 2-Methylacetoacetyl-CoA + NADH + H+ (R04203, EC 1.1.1.35). Catalysed by 3-hydroxyacyl-CoA dehydrogenase / enoyl-CoA hydratase / 3-hydroxybutyryl-CoA epimerase: fadJ; 3-hydroxyacyl-CoA dehydrogenase / enoyl-CoA hydratase / 3-hydroxybutyryl-CoA epimerase / enoyl-CoA isomerase: fadB.
(2S,3S)-3-Hydroxy-2-methylbutanoyl-CoA <=> 2-Methylbut-2-enoyl-CoA. (2S,3S)-3-Hydroxy-2-methylbutanoyl-CoA <=> 2-Methylbut-2-enoyl-CoA + H2O (R04204, EC 4.2.1.17). Catalysed by 3-hydroxyacyl-CoA dehydrogenase / enoyl-CoA hydratase / 3-hydroxybutyryl-CoA epimerase: fadJ; 3-hydroxyacyl-CoA dehydrogenase / enoyl-CoA hydratase / 3-hydroxybutyryl-CoA epimerase / enoyl-CoA isomerase: fadB.
2-Octaprenyl-6-methoxy-1,4-benzoquinone <=> 2-Octaprenyl-3-methyl-6-methoxy-1,4-benzoquinone. 2-Octaprenyl-6-methoxy-1,4-benzoquinone + S-Adenosyl-L-methionine <=> 2-Octaprenyl-3-methyl-6-methoxy-1,4-benzoquinone + S-Adenosyl-L-homocysteine (R04990). Catalysed by demethylmenaquinone methyltransferase / 2-methoxy-6-polyprenyl-1,4-benzoquinol methylase: AsACE_CH00278.
2-Octaprenyl-3-methyl-5-hydroxy-6-methoxy-1,4-benzoquinone <=> Ubiquinone-8. 2-Octaprenyl-3-methyl-5-hydroxy-6-methoxy-1,4-benzoquinone + S-Adenosyl-L-methionine <=> Ubiquinone-8 + S-Adenosyl-L-homocysteine (R05614, EC 2.1.1.64). Catalysed by 2-polyprenyl-6-hydroxyphenyl methylase / 3-demethylubiquinone-9 3-methyltransferase: ubiG.
dTDP-6-deoxy-beta-L-talose <=> dTDP-L-rhamnose (R10279, EC 5.1.3.25). Catalysed by dTDP-L-rhamnose 4-epimerase: AsACE_CH02793.
meso-2,3-Butanediol <=> (S)-Acetoin. meso-2,3-Butanediol + NAD+ <=> (S)-Acetoin + NADH + H+ (R10504, EC 1.1.1.-). Catalysed by (R,R)-butanediol dehydrogenase / meso-butanediol dehydrogenase / diacetyl reductase: bdhA.
meso-2,3-Butanediol <=> (R)-Acetoin. meso-2,3-Butanediol + NAD+ <=> (R)-Acetoin + NADH + H+ (R10505, EC 1.1.1.-). Catalysed by meso-butanediol dehydrogenase / (S,S)-butanediol dehydrogenase / diacetyl reductase: budC.
UDP-glucose <=> D-Glucose 1-phosphate. UTP + D-Glucose 1-phosphate <=> Diphosphate + UDP-glucose (R00289, EC 2.7.7.9). Catalysed by UTP--glucose-1-phosphate uridylyltransferase: galU (AsACE_CH02790).
UDP-glucose <=> alpha,alpha'-Trehalose 6-phosphate. UDP-glucose + alpha-D-Glucose 6-phosphate <=> UDP + alpha,alpha'-Trehalose 6-phosphate (R02737, EC 2.4.1.15). Catalysed by trehalose 6-phosphate synthase: otsA (AsACE_CH01388).
alpha,alpha'-Trehalose 6-phosphate <=> alpha,alpha-Trehalose. alpha,alpha'-Trehalose 6-phosphate + H2O <=> alpha,alpha-Trehalose + Orthophosphate (R02778, EC 3.1.3.12). Catalysed by trehalose 6-phosphate phosphatase: AsACE_CH01387.
Enzyme N6-(dihydrolipoyl)lysine + NAD+ <=> Enzyme N6-(lipoyl)lysine + NADH + H+ (R07618, EC 1.8.1.4). Catalysed by dihydrolipoyl dehydrogenase: AsACE_CH00822.

[Modules complete in this genome]
Valine/isoleucine biosynthesis, pyruvate => valine / 2-oxobutanoate => isoleucine (M00019)
Cysteine biosynthesis, serine => cysteine (M00021)
Shikimate pathway, phosphoenolpyruvate + erythrose-4P => chorismate (M00022)
Tryptophan biosynthesis, chorismate => tryptophan (M00023)
Phenylalanine biosynthesis, chorismate => phenylpyruvate => phenylalanine (M00024)
Histidine biosynthesis, PRPP => histidine (M00026)
Glyoxylate cycle (M00012)
Threonine biosynthesis, aspartate => homoserine => threonine (M00018)
Heme biosynthesis, plants and bacteria, glutamate => heme (M00121)
Leucine biosynthesis, 2-oxoisovalerate => 2-oxoisocaproate (M00432)
Siroheme biosynthesis, glutamyl-tRNA => siroheme (M00846)
dTDP-L-Rha biosynthesis, Glc-1P => dTDP-L-Rha (M00793)

[Related pathways]
Glycolysis / Gluconeogenesis; Citrate cycle (TCA cycle); Pentose phosphate pathway; Ascorbate and aldarate metabolism; Ubiquinone and other terpenoid-quinone biosynthesis; Arginine biosynthesis; Purine metabolism; Alanine, aspartate and glutamate metabolism; Glycine, serine and threonine metabolism; Monobactam biosynthesis; Cysteine and methionine metabolism; Valine, leucine and isoleucine degradation; Valine, leucine and isoleucine biosynthesis; Lysine biosynthesis; Carbapenem biosynthesis; Histidine metabolism; Tryptophan metabolism; Phenylalanine, tyrosine and tryptophan biosynthesis; Novobiocin biosynthesis; Cyanoamino acid metabolism; Starch and sucrose metabolism; Streptomycin biosynthesis; Polyketide sugar unit biosynthesis; Acarbose and validamycin biosynthesis; Glycerophospholipid metabolism; alpha-Linolenic acid metabolism; Glyoxylate and dicarboxylate metabolism; Butanoate metabolism; Riboflavin metabolism; Pantothenate and CoA biosynthesis; Porphyrin metabolism; Terpenoid backbone biosynthesis; Biosynthesis of various plant secondary metabolites; Biosynthesis of vancomycin group antibiotics
